Glycerophospholipid metabolism in Bacillus atrophaeus ATCC 49822 2 (part 1 of 2)
Subsystem of AGORA2 Bacillus atrophaeus ATCC 49822 2, a genome-scale metabolic model of Bacillus atrophaeus ATCC 49822 2, version 2.01. It holds 198 reactions and 78 genes.

- 1,2-Dianteisoheptadecanoyl-sn-glycerol + UDPglucose <=> H+ + Monoglucosyl-1,2 dianteisoheptadecanoylglycerol + UDP in the cytosol. anteisoheptadecanoyl-UDP-glucosyltransferase (monoglucosyl), encoded by BATR8222_RS06160 or BATR8222_RS02685.
- Monoglucosyl-1,2 dianteisoheptadecanoylglycerol + UDPglucose <=> Diglucosyl-1,2 dianteisoheptadecanoylglycerol + H+ + UDP in the cytosol. anteisoheptadecanoyl-UDP-glucosyltransferase (diglucosyl), encoded by BATR8222_RS02685 or BATR8222_RS06160.
- 14-methyl-hexa-decanoyl-ACP + CoA <=> acyl carrier protein + fa12coa,Anteiso-C17:0 CoA Anteisoheptadecanoyl-CoA in the cytosol. 14-methyl-hexa-decanoyl-ACP[acyl-carrier-protein] transferase (EC 2.3.1.180), encoded by BATR8222_RS00780 or WP_003325992.1 or WP_003328849.1 or BATR8222_RS01385 or WP_003328979.1 or BATR8222_RS00790 or BATR8222_RS00785 or BATR8222_RS19380.
- 2-methylbutanoyl-CoA(4-) + acyl carrier protein <=> 2-methylbutanoyl-ACP,2-methylbutyryl-ACP + CoA in the cytosol. 2-methylbutanoyl-CoA[acyl-carrier-protein] transferase (EC 2.3.1.180), encoded by BATR8222_RS19380 or BATR8222_RS00785 or BATR8222_RS00790 or WP_003328979.1 or WP_003328849.1 or BATR8222_RS01385 or WP_003325992.1 or BATR8222_RS00780.
- 12-methyl-tetra-decanoyl-ACP + CoA <=> acyl carrier protein + fa4coa,Anteiso-C15:0 CoA Anteisopentadecanoyl-CoA in the cytosol. 12-methyl-tetra-decanoyl-ACP[acyl-carrier-protein] transferase (EC 2.3.1.180), encoded by BATR8222_RS00780 or WP_003325992.1 or WP_003328849.1 or BATR8222_RS01385 or WP_003328979.1 or BATR8222_RS00785 or BATR8222_RS00790 or BATR8222_RS19380.
- acyl carrier protein + isobutyryl-CoA(4-) <=> 2-methylpropionyl-ACP,isobutyryl-ACP + CoA in the cytosol. 2-methylpropionyl-CoA[acyl-carrier-protein] transferase (EC 2.3.1.180), encoded by BATR8222_RS00785 or BATR8222_RS00790 or BATR8222_RS19380 or BATR8222_RS00780 or WP_003325992.1 or BATR8222_RS01385 or WP_003328849.1 or WP_003328979.1.
- 14-methyl-pentadecanoyl-ACP + CoA <=> acyl carrier protein + fa6coa,Iso-C16:0 CoA Isohexadecanoyl-CoA in the cytosol. 14-methyl-pentadecanoyl-ACP[acyl-carrier-protein] transferase (EC 2.3.1.180), encoded by WP_003325992.1 or BATR8222_RS00780 or WP_003328849.1 or BATR8222_RS01385 or WP_003328979.1 or BATR8222_RS19380 or BATR8222_RS00785 or BATR8222_RS00790.
- 15-methyl-hexa-decanoyl-ACP + CoA <=> acyl carrier protein + fa11coa, Iso-C17:0 CoA Isoheptadecanoyl-CoA in the cytosol. 15-methyl-hexa-decanoyl-ACP[acyl-carrier-protein] transferase (EC 2.3.1.180), encoded by BATR8222_RS00790 or BATR8222_RS00785 or BATR8222_RS19380 or BATR8222_RS00780 or WP_003325992.1 or WP_003328979.1 or WP_003328849.1 or BATR8222_RS01385.
- 13-methyl-tetra-decanoyl-ACP + CoA <=> acyl carrier protein + fa3coa,Iso-C15:0 CoA Isopentadecanoyl-CoA in the cytosol. 13-methyl-tetra-decanoyl-ACP[acyl-carrier-protein] transferase (EC 2.3.1.180), encoded by BATR8222_RS01385 or WP_003328849.1 or WP_003328979.1 or BATR8222_RS00780 or WP_003325992.1 or BATR8222_RS00790 or BATR8222_RS00785 or BATR8222_RS19380.
- 12-methyl-tridecanoyl-ACP + CoA <=> acyl carrier protein + fa1coa,Iso-C14:0 CoA Isotetradecanoyl-CoA in the cytosol. 12-methyl-tridecanoyl-ACP[acyl-carrier-protein] transferase (EC 2.3.1.180), encoded by BATR8222_RS00790 or BATR8222_RS00785 or BATR8222_RS19380 or BATR8222_RS00780 or WP_003325992.1 or WP_003328979.1 or WP_003328849.1 or BATR8222_RS01385.
- acyl carrier protein + Isovaleryl-CoA <=> 3-methylbutanoyl-ACP,isovaleryl-ACP + CoA in the cytosol. 3-methylbutanoyl-CoA[acyl-carrier-protein] transferase (EC 2.3.1.180), encoded by BATR8222_RS19380 or BATR8222_RS00785 or BATR8222_RS00790 or WP_003325992.1 or BATR8222_RS00780 or WP_003328979.1 or WP_003328849.1 or BATR8222_RS01385.
- CoA + Palmitoyl-ACP (n-C16:0ACP) <=> acyl carrier protein + Palmitoyl-CoA (n-C16:0CoA) in the cytosol. hexadecanoyl-ACP[acyl-carrier-protein] transferase (EC 2.3.1.180), encoded by WP_003328979.1 or WP_003328849.1 or BATR8222_RS01385 or WP_003325992.1 or BATR8222_RS00780 or BATR8222_RS19380 or BATR8222_RS00790 or BATR8222_RS00785.
- CoA + Octadecanoyl-ACP (n-C18:0ACP) <=> acyl carrier protein + Stearoyl-CoA (n-C18:0CoA) in the cytosol. stearyl-ACP[acyl-carrier-protein] transferase (EC 2.3.1.180), encoded by BATR8222_RS19380 or BATR8222_RS00785 or BATR8222_RS00790 or WP_003325992.1 or BATR8222_RS00780 or BATR8222_RS01385 or WP_003328849.1 or WP_003328979.1.
- CoA + Myristoyl-ACP (n-C14:0ACP) <=> acyl carrier protein + Tetradecanoyl-CoA (n-C14:0CoA) in the cytosol. tetradecanoyl-ACP[acyl-carrier-protein] transferase (EC 2.3.1.180), encoded by WP_003328849.1 or BATR8222_RS01385 or WP_003328979.1 or BATR8222_RS00780 or WP_003325992.1 or BATR8222_RS00790 or BATR8222_RS00785 or BATR8222_RS19380.
- 1-tetradecanoyl-sn-glycerol 3-phosphate + Tetradecanoyl-CoA (n-C14:0CoA) => CoA + 1,2-ditetradecanoyl-sn-glycerol 3-phosphate in the cytosol. myristoyl-1-acylglycerol-3-phosphate O-acyltransferase (EC 2.3.1.51), encoded by BATR8222_RS15440 or AAHT65_RS12060 [WP_003327800.1].
- CTP + H+ + 1,2-ditetradecanoyl-sn-glycerol 3-phosphate => CDP-1,2-ditetradecanoylglycerol + Diphosphate in the cytosol. CDP-diacylglycerol synthetase (n-C14:0) (EC 2.7.7.41), encoded by WP_003328909.1 or BATR8222_RS01065.
- CDP-1,2-ditetradecanoylglycerol + Glycerol 3-phosphate => CMP + H+ + Phosphatidylglycerophosphate (ditetradecanoyl, n-C14:0) in the cytosol. Phosphatidylglycerol synthase (n-C14:0) (EC 2.7.8.5), encoded by pgsA [WP_003328870.1] or BATR8222_RS00885.
- H2O + Phosphatidylglycerophosphate (ditetradecanoyl, n-C14:0) => Phosphatidylglycerol (ditetradecanoyl, n-C14:0) + phosphate in the cytosol. phosphatidylglycerol phosphate phosphatase (n-C14:0) (EC 3.1.3.27), encoded by WP_003325703.1 or AAHT65_RS01945 [WP_003327092.1].
- 2 Phosphatidylglycerol (ditetradecanoyl, n-C14:0) <=> cardiolipin (tetratetradecanoyl, n-C14:0) + Glycerol in the cytosol. myristoyl-cardiolipin synthase (EC 2.7.8.-), encoded by BATR8222_RS10570 or BATR8222_RS10275 or BATR8222_RS10250.
- 2 Phosphatidylglycerol (dihexadecanoyl, n-C16:0) <=> cardiolipin (tetrahexadecanoyl, n-C16:0) + Glycerol in the cytosol. palmitoyl-cardiolipin synthase (EC 2.7.8.-), encoded by BATR8222_RS10250 or BATR8222_RS10275 or BATR8222_RS10570.
- 2 Phosphatidylglycerol (dioctadecanoyl, n-C18:0) <=> cardiolipin (tetraoctadecanoyl, n-C18:0) + Glycerol in the cytosol. stearoyl-cardiolipin synthase (EC 2.7.8.-), encoded by BATR8222_RS10570 or BATR8222_RS10275 or BATR8222_RS10250.
- 2 Phosphatidylglycerol (12-methyl-tetradecanoyl, anteiso-C15) <=> cardiolipin (12-methyl-tetradecanoyl, anteiso-C15) + Glycerol in the cytosol. anteisopentadecanoyl-cardiolipin synthase (EC 2.7.8.-), encoded by BATR8222_RS10570 or BATR8222_RS10250 or BATR8222_RS10275.
- 2 Phosphatidylglycerol (14-methyl-hexadecanoyl, anteiso-C17) <=> cardiolipin (14-methyl-hexadecanoyl, anteiso-C17) + Glycerol in the cytosol. anteisoheptadecanoyl-cardiolipin synthase (EC 2.7.8.-), encoded by BATR8222_RS10275 or BATR8222_RS10250 or BATR8222_RS10570.
- 2 Phosphatidylglycerol (12-methyltridecanoyl, iso-C14) <=> cardiolipin (12-methyl-tridecanoyl, iso-C14) + Glycerol in the cytosol. isotetradecanoyl-cardiolipin synthase (EC 2.7.8.-), encoded by BATR8222_RS10570 or BATR8222_RS10275 or BATR8222_RS10250.
- 2 Phosphatidylglycerol (13-methyltetradecanoyl, iso-C15) <=> cardiolipin (13-methyl-tetradecanoyl, iso-C15) + Glycerol in the cytosol. isopentadecanoyl-cardiolipin synthase (EC 2.7.8.-), encoded by BATR8222_RS10275 or BATR8222_RS10250 or BATR8222_RS10570.
- 2 Phosphatidylglycerol (14-methylpentadecanoyl, iso-C16) <=> cardiolipin (14-methyl-pentadecanoyl, iso-C16) + Glycerol in the cytosol. isohexadecanoyl-cardiolipin synthase (EC 2.7.8.-), encoded by BATR8222_RS10275 or BATR8222_RS10250 or BATR8222_RS10570.
- 2 Phosphatidylglycerol (15-methyl-hexadecanoyl, iso-C17) <=> cardiolipin (15-methyl-hexadecanoyl, iso-C17) + Glycerol in the cytosol. isoheptadecanoyl-cardiolipin synthase (EC 2.7.8.-), encoded by BATR8222_RS10570 or BATR8222_RS10250 or BATR8222_RS10275.
- Glycerol + NAD+ => glycerone + H+ + NADH in the cytosol. Glycerol dehydrogenase (EC 1.1.1.6), encoded by (BATR8222_RS08595 or WP_034718396.1 or BATR8222_RS17010) or (BATR8222_RS17010 or WP_034718396.1 or BATR8222_RS08595).
- ATP + Glycerol => ADP + Glycerol 3-phosphate + H+ in the cytosol. Glycerol Kinase (EC 2.7.1.30), encoded by WP_003327832.1 or BATR8222_RS15585.
- Dodecanoyl-ACP (n-C12:0ACP) + Glycerol 3-phosphate => 1-acyl-sn-glycerol 3-phosphate(2-) + acyl carrier protein in the cytosol. glycerol-3-phosphate acyltransferase (C12:0) (EC 2.3.1.15), encoded by plsY [WP_010788825.1] or (BATR8222_RS01390 and BATR8222_RS00125).
- 1-acyl-sn-glycerol 3-phosphate(2-) + Dodecanoyl-ACP (n-C12:0ACP) => acyl carrier protein + 1,2-didodecanoyl-sn-glycerol 3-phosphate in the cytosol. 1-tetradecanoyl-sn-glycerol 3-phosphate O-acyltransferase (n-C12:0) (EC 2.3.1.51), encoded by BATR8222_RS15440 or AAHT65_RS12060 [WP_003327800.1].
- CTP + H+ + 1,2-didodecanoyl-sn-glycerol 3-phosphate => CDP-1,2-didodecanoylglycerol + Diphosphate in the cytosol. CDP-diacylglycerol synthetase (n-C12:0) (EC 2.7.7.41), encoded by WP_003328909.1 or BATR8222_RS01065.
- CDP-1,2-didodecanoylglycerol + Glycerol 3-phosphate => CMP + H+ + Phosphatidylglycerophosphate (didodecanoyl, n-C12:0) in the cytosol. Phosphatidylglycerol synthase (n-C12:0) (EC 2.7.8.5), encoded by pgsA [WP_003328870.1] or BATR8222_RS00885.
- H2O + Phosphatidylglycerophosphate (didodecanoyl, n-C12:0) => Phosphatidylglycerol (didodecanoyl, n-C12:0) + phosphate in the cytosol. phosphatidylglycerol phosphate phosphatase (n-C14:0) (EC 3.1.3.27), encoded by AAHT65_RS01945 [WP_003327092.1] or WP_003325703.1.
- CDP-1,2-didodecanoylglycerol + L-serine => CMP + H+ + phosphatidylserine (didodecanoyl, n-C12:0) in the cytosol. Phosphatidylserine syntase (n-C12:0) (EC 2.7.8.8), encoded by BATR8222_RS08575 or pssA [WP_003327934.1].
- H+ + phosphatidylserine (didodecanoyl, n-C12:0) => CO2 + phosphatidylethanolamine (didodecanoyl, n-C12:0) in the cytosol. Phosphatidylserine decarboxylase (n-C12:0) (EC 4.1.1.65), encoded by BATR8222_RS08565 or WP_003327937.1.
- 1-acyl-sn-glycerol 3-phosphate(2-) + H2O => laurate + Glycerol 3-phosphate + H+ in the cytosol. Lysophospholipase L1 (2-acylglycerophosphotidate, n-C12:0) (EC 3.1.1.5), encoded by BATR8222_RS18935.
- Glycerol 3-phosphate + Myristoyl-ACP (n-C14:0ACP) => 1-tetradecanoyl-sn-glycerol 3-phosphate + acyl carrier protein in the cytosol. glycerol-3-phosphate acyltransferase (C14:0) (EC 2.3.1.15), encoded by plsY [WP_010788825.1] or (BATR8222_RS01390 and BATR8222_RS00125).
- 1-tetradecanoyl-sn-glycerol 3-phosphate + Myristoyl-ACP (n-C14:0ACP) => acyl carrier protein + 1,2-ditetradecanoyl-sn-glycerol 3-phosphate in the cytosol. 1-tetradecanoyl-sn-glycerol 3-phosphate O-acyltransferase (n-C14:0) (EC 2.3.1.51), encoded by AAHT65_RS12060 [WP_003327800.1] or BATR8222_RS15440.
- 1-tetradecanoyl-sn-glycerol 3-phosphate + H2O => Glycerol 3-phosphate + H+ + tetradecanoate (n-C14:0) in the cytosol. Lysophospholipase L1 (2-acylglycerophosphotidate, n-C14:0) (EC 3.1.1.5), encoded by BATR8222_RS18935.
- Glycerol 3-phosphate + cis-tetradec-7-enoyl-[acyl-carrier protein] (n-C14:1) => 1-tetradec-7-enoyl-sn-glycerol 3-phosphate + acyl carrier protein in the cytosol. glycerol-3-phosphate acyltransferase (C14:1) (EC 2.3.1.15), encoded by plsY [WP_010788825.1] or (BATR8222_RS00125 and BATR8222_RS01390).
- 1-tetradec-7-enoyl-sn-glycerol 3-phosphate + cis-tetradec-7-enoyl-[acyl-carrier protein] (n-C14:1) => acyl carrier protein + 1,2-ditetradec-7-enoyl-sn-glycerol 3-phosphate in the cytosol. 1-tetradec-7-enoyl-sn-glycerol 3-phosphate O-acyltransferase (n-C14:1) (EC 2.3.1.51), encoded by BATR8222_RS15440 or AAHT65_RS12060 [WP_003327800.1].
- CTP + H+ + 1,2-ditetradec-7-enoyl-sn-glycerol 3-phosphate => CDP-1,2-ditetradec-7-enoylglycerol + Diphosphate in the cytosol. CDP-diacylglycerol synthetase (n-C14:1) (EC 2.7.7.41), encoded by WP_003328909.1 or BATR8222_RS01065.
- CDP-1,2-ditetradec-7-enoylglycerol + Glycerol 3-phosphate => CMP + H+ + Phosphatidylglycerophosphate (ditetradec-7-enoyl, n-C14:1) in the cytosol. Phosphatidylglycerol synthase (n-C14:1) (EC 2.7.8.5), encoded by pgsA [WP_003328870.1] or BATR8222_RS00885.
- H2O + Phosphatidylglycerophosphate (ditetradec-7-enoyl, n-C14:1) => Phosphatidylglycerol (ditetradec-7-enoyl, n-C14:1) + phosphate in the cytosol. phosphatidylglycerol phosphate phosphatase (n-C14:1) (EC 3.1.3.27), encoded by AAHT65_RS01945 [WP_003327092.1] or WP_003325703.1.
- CDP-1,2-ditetradec-7-enoylglycerol + L-serine => CMP + H+ + phosphatidylserine (ditetradec-7-enoyl, n-C14:1) in the cytosol. Phosphatidylserine syntase (n-C14:1) (EC 2.7.8.8), encoded by BATR8222_RS08575 or pssA [WP_003327934.1].
- H+ + phosphatidylserine (ditetradec-7-enoyl, n-C14:1) => CO2 + phosphatidylethanolamine (ditetradec-7-enoyl, n-C14:1) in the cytosol. Phosphatidylserine decarboxylase (n-C14:1) (EC 4.1.1.65), encoded by WP_003327937.1 or BATR8222_RS08565.
- 1-tetradec-7-enoyl-sn-glycerol 3-phosphate + H2O => Glycerol 3-phosphate + H+ + tetradecenoate (n-C14:1) in the cytosol. Lysophospholipase L1 (2-acylglycerophosphotidate, n-C14:1) (EC 3.1.1.5), encoded by BATR8222_RS18935.
- Glycerol 3-phosphate + Palmitoyl-ACP (n-C16:0ACP) => 1-hexadecanoyl-sn-glycerol 3-phosphate + acyl carrier protein in the cytosol. glycerol-3-phosphate acyltransferase (C16:0) (EC 2.3.1.15), encoded by plsY [WP_010788825.1] or (BATR8222_RS01390 and BATR8222_RS00125).
- 1-hexadecanoyl-sn-glycerol 3-phosphate + Palmitoyl-CoA (n-C16:0CoA) => CoA + 1,2-dihexadecanoyl-sn-glycerol 3-phosphate in the cytosol. palmitoyl-1-acylglycerol-3-phosphate O-acyltransferase (EC 2.3.1.51), encoded by AAHT65_RS12060 [WP_003327800.1] or BATR8222_RS15440.
- CTP + H+ + 1,2-dihexadecanoyl-sn-glycerol 3-phosphate => CDP-1,2-dihexadecanoylglycerol + Diphosphate in the cytosol. CDP-diacylglycerol synthetase (n-C16:0) (EC 2.7.7.41), encoded by WP_003328909.1 or BATR8222_RS01065.
- CDP-1,2-dihexadecanoylglycerol + Glycerol 3-phosphate => CMP + H+ + Phosphatidylglycerophosphate (dihexadecanoyl, n-C16:0) in the cytosol. Phosphatidylglycerol synthase (n-C16:0) (EC 2.7.8.5), encoded by BATR8222_RS00885 or pgsA [WP_003328870.1].
- H2O + Phosphatidylglycerophosphate (dihexadecanoyl, n-C16:0) => Phosphatidylglycerol (dihexadecanoyl, n-C16:0) + phosphate in the cytosol. phosphatidylglycerol phosphate phosphatase (n-C16:0) (EC 3.1.3.27), encoded by AAHT65_RS01945 [WP_003327092.1] or WP_003325703.1.
- CDP-1,2-dihexadecanoylglycerol + L-serine => CMP + H+ + phosphatidylserine (dihexadecanoyl, n-C16:0) in the cytosol. Phosphatidylserine syntase (n-C16:0) (EC 2.7.8.8), encoded by BATR8222_RS08575 or pssA [WP_003327934.1].
- H+ + phosphatidylserine (dihexadecanoyl, n-C16:0) => CO2 + phosphatidylethanolamine (dihexadecanoyl, n-C16:0) in the cytosol. Phosphatidylserine decarboxylase (n-C16:0) (EC 4.1.1.65), encoded by BATR8222_RS08565 or WP_003327937.1.
- 1-hexadecanoyl-sn-glycerol 3-phosphate + Palmitoyl-ACP (n-C16:0ACP) => acyl carrier protein + 1,2-dihexadecanoyl-sn-glycerol 3-phosphate in the cytosol. 1-hexadecanoyl-sn-glycerol 3-phosphate O-acyltransferase (n-C16:0) (EC 2.3.1.51), encoded by AAHT65_RS12060 [WP_003327800.1] or BATR8222_RS15440.
- 1-hexadecanoyl-sn-glycerol 3-phosphate + H2O => Glycerol 3-phosphate + H+ + Hexadecanoate (n-C16:0) in the cytosol. Lysophospholipase L1 (2-acylglycerophosphotidate, n-C16:0) (EC 3.1.1.5), encoded by BATR8222_RS18935.
- Glycerol 3-phosphate + cis-hexadec-9-enoyl-[acyl-carrier protein] (n-C16:1) => 1-hexadec-9-enoyl-sn-glycerol 3-phosphate + acyl carrier protein in the cytosol. glycerol-3-phosphate acyltransferase (C16:1) (EC 2.3.1.15), encoded by plsY [WP_010788825.1] or (BATR8222_RS00125 and BATR8222_RS01390).
- 1-hexadec-9-enoyl-sn-glycerol 3-phosphate + cis-hexadec-9-enoyl-[acyl-carrier protein] (n-C16:1) => acyl carrier protein + 1,2-dihexadec-9-enoyl-sn-glycerol 3-phosphate in the cytosol. 1-hexadec-7-enoyl-sn-glycerol 3-phosphate O-acyltransferase (n-C16:1) (EC 2.3.1.51), encoded by BATR8222_RS15440 or AAHT65_RS12060 [WP_003327800.1].
- CTP + H+ + 1,2-dihexadec-9-enoyl-sn-glycerol 3-phosphate => CDP-1,2-dihexadec-9-enoylglycerol + Diphosphate in the cytosol. CDP-diacylglycerol synthetase (n-C16:1) (EC 2.7.7.41), encoded by WP_003328909.1 or BATR8222_RS01065.
- CDP-1,2-dihexadec-9-enoylglycerol + Glycerol 3-phosphate => CMP + H+ + Phosphatidylglycerophosphate (dihexadec-9-enoyl, n-C16:1) in the cytosol. Phosphatidylglycerol synthase (n-C16:1) (EC 2.7.8.5), encoded by pgsA [WP_003328870.1] or BATR8222_RS00885.
- H2O + Phosphatidylglycerophosphate (dihexadec-9-enoyl, n-C16:1) => Phosphatidylglycerol (dihexadec-9-enoyl, n-C16:1) + phosphate in the cytosol. phosphatidylglycerol phosphate phosphatase (n-C16:1) (EC 3.1.3.27), encoded by WP_003325703.1 or AAHT65_RS01945 [WP_003327092.1].
- CDP-1,2-dihexadec-9-enoylglycerol + L-serine => CMP + H+ + phosphatidylserine (dihexadec-9-enoyl, n-C16:1) in the cytosol. Phosphatidylserine syntase (n-C16:1) (EC 2.7.8.8), encoded by pssA [WP_003327934.1] or BATR8222_RS08575.
- H+ + phosphatidylserine (dihexadec-9-enoyl, n-C16:1) => CO2 + phosphatidylethanolamine (dihexadec-9enoyl, n-C16:1) in the cytosol. Phosphatidylserine decarboxylase (n-C16:1) (EC 4.1.1.65), encoded by WP_003327937.1 or BATR8222_RS08565.
- 1-hexadec-9-enoyl-sn-glycerol 3-phosphate + H2O => Glycerol 3-phosphate + H+ + Hexadecenoate (n-C16:1) in the cytosol. Lysophospholipase L1 (2-acylglycerophosphotidate, n-C16:1) (EC 3.1.1.5), encoded by BATR8222_RS18935.
- Glycerol 3-phosphate + Octadecanoyl-ACP (n-C18:0ACP) => 1-octadecanoyl-sn-glycerol 3-phosphate + acyl carrier protein in the cytosol. glycerol-3-phosphate acyltransferase (C18:0) (EC 2.3.1.15), encoded by plsY [WP_010788825.1] or (BATR8222_RS01390 and BATR8222_RS00125).
- 1-octadecanoyl-sn-glycerol 3-phosphate + Stearoyl-CoA (n-C18:0CoA) => CoA + 1,2-dioctadecanoyl-sn-glycerol 3-phosphate in the cytosol. stearoyl-1-acylglycerol-3-phosphate O-acyltransferase (EC 2.3.1.51), encoded by BATR8222_RS15440 or AAHT65_RS12060 [WP_003327800.1].
- CTP + H+ + 1,2-dioctadecanoyl-sn-glycerol 3-phosphate => CDP-1,2-dioctadecanoylglycerol + Diphosphate in the cytosol. CDP-diacylglycerol synthetase (n-C18:0) (EC 2.7.7.41), encoded by BATR8222_RS01065 or WP_003328909.1.
- CDP-1,2-dioctadecanoylglycerol + Glycerol 3-phosphate => CMP + H+ + Phosphatidylglycerophosphate (dioctadecanoyl, n-C18:0) in the cytosol. Phosphatidylglycerol synthase (n-C18:0) (EC 2.7.8.5), encoded by BATR8222_RS00885 or pgsA [WP_003328870.1].
- H2O + Phosphatidylglycerophosphate (dioctadecanoyl, n-C18:0) => Phosphatidylglycerol (dioctadecanoyl, n-C18:0) + phosphate in the cytosol. phosphatidylglycerol phosphate phosphatase (n-C18:0) (EC 3.1.3.27), encoded by AAHT65_RS01945 [WP_003327092.1] or WP_003325703.1.
- CDP-1,2-dioctadecanoylglycerol + L-serine => CMP + H+ + phosphatidylserine (dioctadecanoyl, n-C18:0) in the cytosol. Phosphatidylserine syntase (n-C18:0) (EC 2.7.8.8), encoded by BATR8222_RS08575 or pssA [WP_003327934.1].
- H+ + phosphatidylserine (dioctadecanoyl, n-C18:0) => CO2 + phosphatidylethanolamine (dioctadecanoyl, n-C18:0) in the cytosol. Phosphatidylserine decarboxylase (n-C18:0) (EC 4.1.1.65), encoded by WP_003327937.1 or BATR8222_RS08565.
- 1-octadecanoyl-sn-glycerol 3-phosphate + Octadecanoyl-ACP (n-C18:0ACP) => acyl carrier protein + 1,2-dioctadecanoyl-sn-glycerol 3-phosphate in the cytosol. 1-octadecanoyl-sn-glycerol 3-phosphate O-acyltransferase (n-C18:0) (EC 2.3.1.51), encoded by BATR8222_RS15440 or AAHT65_RS12060 [WP_003327800.1].
- 1-octadecanoyl-sn-glycerol 3-phosphate + H2O => Glycerol 3-phosphate + H+ + octadecanoate (n-C18:0) in the cytosol. Lysophospholipase L1 (2-acylglycerophosphotidate, n-C18:0) (EC 3.1.1.5), encoded by BATR8222_RS18935.
- Glycerol 3-phosphate + cis-octadec-11-enoyl-[acyl-carrier protein] (n-C18:1) => 1-octadec-11-enoyl-sn-glycerol 3-phosphate + acyl carrier protein in the cytosol. glycerol-3-phosphate acyltransferase (C18:1) (EC 2.3.1.15), encoded by plsY [WP_010788825.1] or (BATR8222_RS01390 and BATR8222_RS00125).
- 1-octadec-11-enoyl-sn-glycerol 3-phosphate + cis-octadec-11-enoyl-[acyl-carrier protein] (n-C18:1) => acyl carrier protein + 1,2-dioctadec-11-enoyl-sn-glycerol 3-phosphate in the cytosol. 1-octadec-7-enoyl-sn-glycerol 3-phosphate O-acyltransferase (n-C18:1) (EC 2.3.1.51), encoded by BATR8222_RS15440 or AAHT65_RS12060 [WP_003327800.1].
- CTP + H+ + 1,2-dioctadec-11-enoyl-sn-glycerol 3-phosphate => CDP-1,2-dioctadec-11-enoylglycerol + Diphosphate in the cytosol. CDP-diacylglycerol synthetase (n-C18:1) (EC 2.7.7.41), encoded by BATR8222_RS01065 or WP_003328909.1.
- CDP-1,2-dioctadec-11-enoylglycerol + Glycerol 3-phosphate => CMP + H+ + Phosphatidylglycerophosphate (dioctadec-11-enoyl, n-C18:1) in the cytosol. Phosphatidylglycerol synthase (n-C18:1) (EC 2.7.8.5), encoded by BATR8222_RS00885 or pgsA [WP_003328870.1].
- H2O + Phosphatidylglycerophosphate (dioctadec-11-enoyl, n-C18:1) => Phosphatidylglycerol (dioctadec-11-enoyl, n-C18:1) + phosphate in the cytosol. phosphatidylglycerol phosphate phosphatase (n-C18:1) (EC 3.1.3.27), encoded by AAHT65_RS01945 [WP_003327092.1] or WP_003325703.1.
- CDP-1,2-dioctadec-11-enoylglycerol + L-serine => CMP + H+ + phosphatidylserine (dioctadec-11-enoyl, n-C18:1) in the cytosol. Phosphatidylserine syntase (n-C18:1) (EC 2.7.8.8), encoded by BATR8222_RS08575 or pssA [WP_003327934.1].
- H+ + phosphatidylserine (dioctadec-11-enoyl, n-C18:1) => CO2 + phosphatidylethanolamine (dioctadec-11-enoyl, n-C18:1) in the cytosol. Phosphatidylserine decarboxylase (n-C18:1) (EC 4.1.1.65), encoded by BATR8222_RS08565 or WP_003327937.1.
- 1-octadec-11-enoyl-sn-glycerol 3-phosphate + H2O => Glycerol 3-phosphate + H+ + octadecenoate (n-C18:1) in the cytosol. Lysophospholipase L1 (2-acylglycerophosphotidate, n-C18:1) (EC 3.1.1.5), encoded by BATR8222_RS18935.
- fa4coa,Anteiso-C15:0 CoA Anteisopentadecanoyl-CoA + Glycerol 3-phosphate + H+ => 1-anteisopentadecanoyl-sn-glycerol 3-phosphate (12-methyl-tetradecanoyl, anteiso-C15) + CoA in the cytosol. anteisopentadecanoyl-glycerol-3-phosphate O-acyltransferase (EC 2.3.1.15), encoded by plsY [WP_010788825.1] or (BATR8222_RS01390 and BATR8222_RS00125).
- 1-anteisopentadecanoyl-sn-glycerol 3-phosphate (12-methyl-tetradecanoyl, anteiso-C15) + fa4coa,Anteiso-C15:0 CoA Anteisopentadecanoyl-CoA => CoA + H+ + 1,2-dianteisopentadecanoyl-sn-glycerol 3-phosphate (12-methyl-tetradecanoyl, anteiso-C15) in the cytosol. anteisopentadecanoyl-1-acylglycerol-3-phosphate O-acyltransferase (EC 2.3.1.51), encoded by AAHT65_RS12060 [WP_003327800.1] or BATR8222_RS15440.
- CTP + H+ + 1,2-dianteisopentadecanoyl-sn-glycerol 3-phosphate (12-methyl-tetradecanoyl, anteiso-C15) => CDP-1,2-dianteisopentadecanoylglycerol (12-methyl-tetradecanoyl, anteiso-C15) + Diphosphate in the cytosol. anteisopentadecanoyl-phosphatidate cytidylyltransferase (EC 2.7.7.41), encoded by BATR8222_RS01065 or WP_003328909.1.
- CDP-1,2-dianteisopentadecanoylglycerol (12-methyl-tetradecanoyl, anteiso-C15) + Glycerol 3-phosphate => CMP + H+ + Phosphatidylglycerophosphate (12-methyl-tetradecanoyl, anteiso-C15) in the cytosol. anteisopentadecanoyl-CDPdiacylglycerolsn-glycerol-3-phosphate 3-phosphatidyltransferase (EC 2.7.8.5), encoded by BATR8222_RS00885 or pgsA [WP_003328870.1].
- H2O + Phosphatidylglycerophosphate (12-methyl-tetradecanoyl, anteiso-C15) => Phosphatidylglycerol (12-methyl-tetradecanoyl, anteiso-C15) + phosphate in the cytosol. anteisopentadecanoyl-Phosphatidylglycerophosphate phosphohydrolase (EC 3.1.3.27), encoded by WP_003325703.1 or AAHT65_RS01945 [WP_003327092.1].
- CDP-1,2-dianteisopentadecanoylglycerol (12-methyl-tetradecanoyl, anteiso-C15) + L-serine => CMP + H+ + Phosphatidylserine (12-methyl-tetradecanoyl, anteiso-C15) in the cytosol. anteisopentadecanoyl-CDPdiacylglycerol-serine O-phosphatidyltransferase (EC 2.7.8.8), encoded by BATR8222_RS08575 or pssA [WP_003327934.1].
- H+ + Phosphatidylserine (12-methyl-tetradecanoyl, anteiso-C15) => CO2 + Phosphatidylethanolamine (12-methyl-tetradecanoyl, anteiso-C15) in the cytosol. anteisopentadecanoyl-phosphatidylserine decarboxylase (EC 4.1.1.65), encoded by BATR8222_RS08565 or WP_003327937.1.
- fa12coa,Anteiso-C17:0 CoA Anteisoheptadecanoyl-CoA + Glycerol 3-phosphate => 1-anteisoheptadecanoyl-sn-glycerol 3-phosphate (14-methyl-hexadecanoyl, anteiso-C17) + CoA in the cytosol. anteisoheptadecanoyl-glycerol-3-phosphate O-acyltransferase (EC 2.3.1.15), encoded by plsY [WP_010788825.1] or (BATR8222_RS01390 and BATR8222_RS00125).
- 1-anteisoheptadecanoyl-sn-glycerol 3-phosphate (14-methyl-hexadecanoyl, anteiso-C17) + fa12coa,Anteiso-C17:0 CoA Anteisoheptadecanoyl-CoA => CoA + 1,2-dianteisoheptadecanoyl-sn-glycerol 3-phosphate (14-methyl-hexadecanoyl, anteiso-C17) in the cytosol. anteisoheptadecanoyl-1-acylglycerol-3-phosphate O-acyltransferase (EC 2.3.1.51), encoded by AAHT65_RS12060 [WP_003327800.1] or BATR8222_RS15440.
- CTP + H+ + 1,2-dianteisoheptadecanoyl-sn-glycerol 3-phosphate (14-methyl-hexadecanoyl, anteiso-C17) => CDP-1,2-dianteisoheptadecanoylglycerol (14-methyl-hexadecanoyl, anteiso-C17) + Diphosphate in the cytosol. anteisoheptadecanoyl-phosphatidate cytidylyltransferase (EC 2.7.7.41), encoded by BATR8222_RS01065 or WP_003328909.1.
- CDP-1,2-dianteisoheptadecanoylglycerol (14-methyl-hexadecanoyl, anteiso-C17) + Glycerol 3-phosphate => CMP + H+ + Phosphatidylglycerophosphate (14-methyl-hexadecanoyl, anteiso-C17) in the cytosol. anteisoheptadecanoyl-CDPdiacylglycerolsn-glycerol-3-phosphate 3-phosphatidyltransferase (EC 2.7.8.5), encoded by pgsA [WP_003328870.1] or BATR8222_RS00885.
- H2O + Phosphatidylglycerophosphate (14-methyl-hexadecanoyl, anteiso-C17) => Phosphatidylglycerol (14-methyl-hexadecanoyl, anteiso-C17) + phosphate in the cytosol. anteisoheptadecanoyl-Phosphatidylglycerophosphate phosphohydrolase (EC 3.1.3.27), encoded by AAHT65_RS01945 [WP_003327092.1] or WP_003325703.1.
- CDP-1,2-dianteisoheptadecanoylglycerol (14-methyl-hexadecanoyl, anteiso-C17) + L-serine => CMP + H+ + Phosphatidylserine (14-methyl-hexadecanoyl, anteiso-C17) in the cytosol. anteisoheptadecanoyl-CDPdiacylglycerol-serine O-phosphatidyltransferase (EC 2.7.8.8), encoded by pssA [WP_003327934.1] or BATR8222_RS08575.
- H+ + Phosphatidylserine (14-methyl-hexadecanoyl, anteiso-C17) => CO2 + Phosphatidylethanolamine (14-methyl-hexadecanoyl, anteiso-C17) in the cytosol. anteisoheptadecanoyl-phosphatidylserine decarboxylase (EC 4.1.1.65), encoded by WP_003327937.1 or BATR8222_RS08565.